heterolactic fermentation in an organism or community that the file does not name
Subsystem of output_orthofinder_from_HS (PaulineGHG/aucomana), a genome-scale metabolic model of an organism or community that the file does not name. It holds 14 reactions and 22 genes.

1. phosphopyruvate hydratase
   2-phospho-D-glycerate <-> H2O + phosphoenolpyruvate  (cytosol)
   Genes: c3344

2. pyruvate kinase I
   H+ + phosphoenolpyruvate + ADP -> pyruvate + ATP  (cytosol)
   Genes: (c2268) or (c2071)

3. D-lactate dehydrogenase
   (R)-lactate + NAD+ <-> pyruvate + NADH + H+  (cytosol)
   Genes: (c2664) or (c1827)

4. alcohol dehydrogenase, iron-containing
   ethanol + NAD+ <-> acetaldehyde + NADH + H+  (cytosol)
   Genes: (c0465) or (c0687) or (c1705) or (c4410)

5. acetaldehyde dehydrogenase
   acetaldehyde + CoA + NAD+ <-> acetyl-CoA + NADH + H+  (cytosol)
   Genes: c1705

6. phosphate acetyltransferase
   phosphate + acetyl-CoA <-> acetyl phosphate + CoA  (cytosol)
   Genes: (c2840) or (c2983)

7. glyceraldehyde-3-phosphate dehydrogenase (phosphorylating)
   D-glyceraldehyde 3-phosphate + phosphate + NAD+ <-> 3-phospho-D-glyceroyl phosphate + NADH + H+  (cytosol)
   Genes: (c1843) or (c2184)

8. phosphoglycerate kinase
   3-phospho-D-glycerate + ATP <-> 3-phospho-D-glyceroyl phosphate + ADP  (cytosol)
   Genes: c3504

9. glucokinase
   D-glucopyranose + ATP -> D-glucopyranose 6-phosphate + ADP + H+  (cytosol)
   Genes: c2927

10. glucose-6-phosphate 1-dehydrogenase
   D-glucopyranose 6-phosphate + NADP+ -> 6-phospho D-glucono-1,5-lactone + NADPH + H+  (cytosol)
   Genes: c2265

11. 6-phosphogluconolactonase
   6-phospho D-glucono-1,5-lactone + H2O -> H+ + D-gluconate 6-phosphate  (cytosol)
   Genes: (c4640) or (c0844)

12. glucose-6-phosphate isomerase
   D-glucopyranose 6-phosphate <-> β-D-fructofuranose 6-phosphate  (cytosol)
   Genes: c4991

13. ribulose-phosphate 3-epimerase
   D-ribulose 5-phosphate <-> D-xylulose 5-phosphate  (cytosol)
   Genes: c4156

14. 2,3-bisphosphoglycerate-dependent phosphoglycerate mutase
   2-phospho-D-glycerate <-> 3-phospho-D-glycerate  (cytosol)
   Genes: (c4438) or (c0831)

Genes: c3344, c4640, c0844, c1705, c0465, c0687, c4410, c2664, c1827, c1843, c2184, c2265, c2927, c2268, c2071, c4991, c2840, c2983, c3504, c4156, c4438, c0831